One subsystem of Lahtvee2016 - Automatically generated model for S. cerevisiae - temp33_2 (BioModels MODEL1511100023), a genome-scale metabolic model of Saccharomyces cerevisiae: 15 reactions.

reaction | equation | compartment | EC | gene rule | PMID
Fumarate hydratase, mitochondrial | fumarate + H2O <-> malate | cytosol | 4.2.1.2 | - | -
Malate dehydrogenase, cytoplasmic | NAD(+) + malate <-> NADH + oxaloacetate | cytosol | 1.1.1.37 | - | -
Inorganic pyrophosphatase | diphosphate + H2O -> 2 phosphate | cytosol | 3.6.1.1 | - | -
ATP synthase complex, mitochondrial | ADP [mitochondria] + phosphate [mitochondria] + 3.3 H(+) [cytosol] -> ATP [mitochondria] + 3.3 H(+) [mitochondria] + H2O [mitochondria] | several | - | - | -
External NADH-ubiquinone oxidoreductase 1, mitochondrial | NADH [cytosol] + ubiquinone-9 [mitochondria] -> NAD(+) [cytosol] + ubiquinol-9 [mitochondria] | several | 1.6.5.3 | - | -
NADH-ubiquinone oxidoreductase, mitochondrial | NADH + ubiquinone-9 -> NAD(+) + ubiquinol-9 | mitochondria | 1.6.5.3 | - | -
Malate dehydrogenase, mitochondrial | NAD(+) + malate <-> NADH + oxaloacetate | mitochondria | 1.1.1.37 | - | -
Succinate dehydrogenase [ubiquinone] cytochrome b subunit, mitochondrial | FADH2 + ubiquinone-9 <-> FAD + ubiquinol-9 | mitochondria | 1.3.5.1 | - | -
Formate dehydrogenase | ubiquinone-9 [mitochondria] + formate [cytosol] -> CO2 [cytosol] + 2 H(+) [extracellular] + ubiquinol-9 [mitochondria] | several | 1.2.2.1 | - | -
Cytochrome c oxidase subunit 1 | O2 [mitochondria] + 4 H(+) [mitochondria] + 4 ferrocytochrome c [mitochondria] -> 4 H(+) [cytosol] + 2 H2O [mitochondria] + 4 ferricytochrome c [mitochondria] | several | 1.9.3.1 | - | -
NADPH--cytochrome P450 reductase | NADPH [cytosol] + 2 ferricytochrome c [mitochondria] -> NADP(+) [cytosol] + 2 ferrocytochrome c [mitochondria] | several | 1.6.2.4 | - | -
Cytochrome b-c1 complex subunit Rieske, mitochondrial | 2 H(+) [mitochondria] + 2 ferricytochrome c [mitochondria] + ubiquinol-9 [mitochondria] -> ubiquinone-9 [mitochondria] + 2 H(+) [cytosol] + 2 ferrocytochrome c [mitochondria] | several | 1.10.2.2 | - | -
Fumarate hydratase, mitochondrial | fumarate + H2O <-> malate | mitochondria | 4.2.1.2 | - | -
Fumarate reductase | FADH2 + fumarate -> FAD + succinate | mitochondria | - | - | -
Succinate dehydrogenase [ubiquinone] cytochrome b subunit, mitochondrial | FAD + succinate <-> FADH2 + fumarate | mitochondria | 1.3.5.1 | - | -

Subsystem: Oxidative phosphorylation